Pathway: Biosynthesis of nucleotide sugars - Pedobacter heparinus
KEGG pathway phe01250
Organism: Pedobacter heparinus (Prokaryotes > Bacteria > Bacteroidota > Pedobacter)
The steps and any description are KEGG's general ones. This genome's genes are matched to them by orthology.
Class: Pathway map

GDP-D-Rha4N biosynthesis, Fru-6P => GDP-D-Rha4N (module M01006, complete in this genome):
1) D-Fructose 6-phosphate <=> D-Mannose 6-phosphate. D-Mannose 6-phosphate <=> D-Fructose 6-phosphate (R00772, EC 5.3.1.8). Catalysed by mannose-6-phosphate isomerase: Phep_3485.
2) D-Mannose 6-phosphate <=> D-Mannose 1-phosphate (R01818, EC 5.4.2.8). Catalysed by phosphomannomutase: Phep_1412.
3) D-Mannose 1-phosphate => GDP-mannose. GTP + D-Mannose 1-phosphate <=> Diphosphate + GDP-mannose (R00885, EC 2.7.7.13). Catalysed by mannose-1-phosphate guanylyltransferase: Phep_2062.
4) GDP-mannose => GDP-4-dehydro-6-deoxy-D-mannose. GDP-mannose <=> GDP-4-dehydro-6-deoxy-D-mannose + H2O (R00888, EC 4.2.1.47). Catalysed by GDPmannose 4,6-dehydratase: Phep_4001.
5) GDP-4-dehydro-6-deoxy-D-mannose => GDP-4-amino-4,6-dideoxy-alpha-D-mannose. GDP-4-amino-4,6-dideoxy-alpha-D-mannose + 2-Oxoglutarate <=> GDP-4-dehydro-6-deoxy-D-mannose + L-Glutamate (R10460, EC 2.6.1.102). Catalysed by perosamine synthetase: Phep_0352, Phep_3939.

CMP-KDO biosynthesis, ribulose-5P => CMP-KDO (module M00063, complete in this genome):
1) D-Ribulose 5-phosphate => D-Arabinose 5-phosphate. D-Arabinose 5-phosphate <=> D-Ribulose 5-phosphate (R01530, EC 5.3.1.13). Catalysed by arabinose-5-phosphate isomerase: Phep_2063.
2) D-Arabinose 5-phosphate => 3-Deoxy-D-manno-octulosonate 8-phosphate. 3-Deoxy-D-manno-octulosonate 8-phosphate + Orthophosphate <=> Phosphoenolpyruvate + D-Arabinose 5-phosphate + H2O (R03254, EC 2.5.1.55). Catalysed by 2-dehydro-3-deoxyphosphooctonate aldolase (KDO 8-P synthase): Phep_2065.
3) 3-Deoxy-D-manno-octulosonate 8-phosphate => 3-Deoxy-D-manno-octulosonate. 3-Deoxy-D-manno-octulosonate 8-phosphate + H2O <=> 3-Deoxy-D-manno-octulosonate + Orthophosphate (R03350, EC 3.1.3.45). Catalysed by 3-deoxy-D-manno-octulosonate 8-phosphate phosphatase (KDO 8-P phosphatase): Phep_3213.
4) 3-Deoxy-D-manno-octulosonate => CMP-3-deoxy-D-manno-octulosonate. CTP + 3-Deoxy-D-manno-octulosonate <=> Diphosphate + CMP-3-deoxy-D-manno-octulosonate (R03351, EC 2.7.7.38). Catalysed by 3-deoxy-manno-octulosonate cytidylyltransferase (CMP-KDO synthetase): Phep_2582.

dTDP-L-Rha biosynthesis, Glc-1P => dTDP-L-Rha (module M00793, complete in this genome):
1) D-Glucose 1-phosphate => dTDP-glucose. dTTP + D-Glucose 1-phosphate <=> Diphosphate + dTDP-glucose (R02328, EC 2.7.7.24). Catalysed by glucose-1-phosphate thymidylyltransferase: Phep_4022.
2) dTDP-glucose => dTDP-4-oxo-6-deoxy-D-glucose. dTDP-glucose <=> dTDP-4-oxo-6-deoxy-D-glucose + H2O (R06513, EC 4.2.1.46). Catalysed by dTDP-glucose 4,6-dehydratase: Phep_3611, Phep_3614, Phep_3924.
3) dTDP-4-oxo-6-deoxy-D-glucose <=> dTDP-4-dehydro-beta-L-rhamnose (R06514, EC 5.1.3.13). Catalysed by dTDP-4-dehydrorhamnose 3,5-epimerase: Phep_0361.
4) dTDP-4-dehydro-beta-L-rhamnose => dTDP-L-rhamnose. dTDP-L-rhamnose + NADP+ <=> dTDP-4-dehydro-beta-L-rhamnose + NADPH + H+ (R02777, EC 1.1.1.133). Catalysed by dTDP-4-dehydrorhamnose reductase: Phep_3414, Phep_3917.

UDP-MurNAc biosynthesis, Fru-6P => UDP-MurNAc (module M00995, partly present):
1) D-Fructose 6-phosphate => D-Glucosamine 6-phosphate. L-Glutamine + D-Fructose 6-phosphate <=> L-Glutamate + D-Glucosamine 6-phosphate (R00768, EC 2.6.1.16). Catalysed by glutamine---fructose-6-phosphate transaminase (isomerizing): Phep_0131.
2) D-Glucosamine 6-phosphate => alpha-D-Glucosamine 1-phosphate. Reaction R02060. No gene is listed for this step.
3) alpha-D-Glucosamine 1-phosphate => N-Acetyl-alpha-D-glucosamine 1-phosphate. Reaction R05332. No gene is listed for this step.
4) N-Acetyl-alpha-D-glucosamine 1-phosphate => UDP-N-acetyl-alpha-D-glucosamine. Reaction R00416. No gene is listed for this step.
5) UDP-N-acetyl-alpha-D-glucosamine => UDP-N-acetyl-3-(1-carboxyvinyl)-D-glucosamine. Phosphoenolpyruvate + UDP-N-acetyl-alpha-D-glucosamine <=> UDP-N-acetyl-3-(1-carboxyvinyl)-D-glucosamine + Orthophosphate (R00660, EC 2.5.1.7). Catalysed by UDP-N-acetylglucosamine 1-carboxyvinyltransferase: Phep_1435.
6) UDP-N-acetyl-3-(1-carboxyvinyl)-D-glucosamine => UDP-N-acetylmuramate. UDP-N-acetylmuramate + NAD+ <=> UDP-N-acetyl-3-(1-carboxyvinyl)-D-glucosamine + NADH + H+ (R03191, EC 1.3.1.98). Catalysed by UDP-N-acetylmuramate dehydrogenase: Phep_3702. Alternatively: UDP-N-acetylmuramate + NADP+ <=> UDP-N-acetyl-3-(1-carboxyvinyl)-D-glucosamine + NADPH + H+ (R03192, EC 1.3.1.98). Catalysed by UDP-N-acetylmuramate dehydrogenase: Phep_3702.

UDP-ManNAc3NAcA biosynthesis, UDP-GlcNAc => UDP-ManNAc3NAcA (module M01035, partly present):
1) UDP-N-acetyl-alpha-D-glucosamine => UDP-N-acetyl-2-amino-2-deoxy-D-glucuronate. UDP-N-acetyl-alpha-D-glucosamine + 2 NAD+ + H2O <=> UDP-N-acetyl-2-amino-2-deoxy-D-glucuronate + 2 NADH + 2 H+ (R00421, EC 1.1.1.136). Catalysed by UDP-N-acetyl-D-glucosamine/UDP-N-acetyl-D-galactosamine dehydrogenase: Phep_3952.
2) UDP-N-acetyl-2-amino-2-deoxy-D-glucuronate => UDP-2-acetamido-2-deoxy-alpha-D-ribo-hex-3-uluronate. UDP-N-acetyl-2-amino-2-deoxy-D-glucuronate + NAD+ <=> UDP-2-acetamido-2-deoxy-alpha-D-ribo-hex-3-uluronate + NADH + H+ (R10140, EC 1.1.1.335). Catalysed by UDP-N-acetyl-2-amino-2-deoxyglucuronate dehydrogenase: Phep_0349, Phep_0551.
3) UDP-2-acetamido-2-deoxy-alpha-D-ribo-hex-3-uluronate => UDP-2-acetamido-3-amino-2,3-dideoxy-alpha-D-glucuronate. UDP-2-acetamido-2-deoxy-alpha-D-ribo-hex-3-uluronate + L-Glutamate <=> UDP-2-acetamido-3-amino-2,3-dideoxy-alpha-D-glucuronate + 2-Oxoglutarate (R10141, EC 2.6.1.98). Catalysed by UDP-2-acetamido-2-deoxy-ribo-hexuluronate aminotransferase: Phep_0549.
4) UDP-2-acetamido-3-amino-2,3-dideoxy-alpha-D-glucuronate => UDP-2,3-diacetamido-2,3-dideoxy-alpha-D-glucuronate. Acetyl-CoA + UDP-2-acetamido-3-amino-2,3-dideoxy-alpha-D-glucuronate <=> CoA + UDP-2,3-diacetamido-2,3-dideoxy-alpha-D-glucuronate (R10100, EC 2.3.1.201). Catalysed by UDP-2-acetamido-3-amino-2,3-dideoxy-glucuronate N-acetyltransferase: Phep_0550.
5) UDP-2,3-diacetamido-2,3-dideoxy-alpha-D-glucuronate => UDP-2,3-diacetamido-2,3-dideoxy-alpha-D-mannuronate. Reaction R09600. No gene is listed for this step.

UDP-Glc biosynthesis, Glc => UDP-Glc (module M00549, partly present):
1) alpha-D-Glucose => alpha-D-Glucose 6-phosphate. ATP + alpha-D-Glucose <=> ADP + alpha-D-Glucose 6-phosphate (R01786, EC 2.7.1.2). Catalysed by glucokinase: Phep_0679, Phep_2823. Alternatively: Polyphosphate + alpha-D-Glucose <=> Polyphosphate + alpha-D-Glucose 6-phosphate (R02189, EC 2.7.1.63). Catalysed by polyphosphate glucokinase: Phep_1677.
2) alpha-D-Glucose 6-phosphate => D-Glucose 1-phosphate. D-Glucose 1-phosphate <=> alpha-D-Glucose 6-phosphate (R00959, EC 5.4.2.2). Catalysed by phosphoglucomutase: Phep_2334.
3) D-Glucose 1-phosphate => UDP-glucose. Reaction R00289. No gene is listed for this step.

CMP-Pse5Ac7Ac biosynthesis, UDP-GlcNAc => CMP-Pse5Ac7Ac (module M01007, partly present):
1) UDP-N-acetyl-alpha-D-glucosamine => UDP-2-acetamido-2,6-dideoxy-beta-L-arabino-hexos-4-ulose. UDP-N-acetyl-alpha-D-glucosamine <=> UDP-2-acetamido-2,6-dideoxy-beta-L-arabino-hexos-4-ulose + H2O (R09697, EC 4.2.1.115). Catalysed by UDP-N-acetylglucosamine 4,6-dehydratase: Phep_3947.
2) UDP-2-acetamido-2,6-dideoxy-beta-L-arabino-hexos-4-ulose => UDP-4-amino-4,6-dideoxy-N-acetyl-beta-L-altrosamine. Reaction R09825. No gene is listed for this step.
3) UDP-4-amino-4,6-dideoxy-N-acetyl-beta-L-altrosamine => UDP-2,4-bis(acetamido)-2,4,6-trideoxy-beta-L-altropyranose. Reaction R09842. No gene is listed for this step.
4) UDP-2,4-bis(acetamido)-2,4,6-trideoxy-beta-L-altropyranose => 2,4-Bis(acetamido)-2,4,6-trideoxy-beta-L-altropyranose. UDP-2,4-bis(acetamido)-2,4,6-trideoxy-beta-L-altropyranose + H2O <=> 2,4-Bis(acetamido)-2,4,6-trideoxy-beta-L-altropyranose + UDP (R09834, EC 3.6.1.57). Catalysed by UDP-2,4-diacetamido-2,4,6-trideoxy-beta-L-altropyranose hydrolase: Phep_3944.
5) 2,4-Bis(acetamido)-2,4,6-trideoxy-beta-L-altropyranose => Pseudaminic acid. Reaction R09841. No gene is listed for this step.
6) Pseudaminic acid => CMP-pseudaminic acid. Pseudaminic acid + CTP <=> CMP-pseudaminic acid + Diphosphate (R09843, EC 2.7.7.81). Catalysed by pseudaminic acid cytidylyltransferase: Phep_3941.

Further reactions:
* D-glycero-beta-D-manno-Heptose 1,7-bisphosphate => D-glycero-beta-D-manno-Heptose 1-phosphate. D-glycero-beta-D-manno-Heptose 1,7-bisphosphate + H2O <=> D-glycero-beta-D-manno-Heptose 1-phosphate + Orthophosphate (R05647, EC 3.1.3.82). Catalysed by D-glycero-D-manno-heptose 1,7-bisphosphate phosphatase: Phep_2129.
* D-glycero-alpha-D-manno-Heptose 1,7-bisphosphate => D-glycero-alpha-D-manno-Heptose 1-phosphate. D-glycero-alpha-D-manno-Heptose 1,7-bisphosphate + H2O <=> D-glycero-alpha-D-manno-Heptose 1-phosphate + Orthophosphate (R09771, EC 3.1.3.83). Catalysed by D-glycero-D-manno-heptose 1,7-bisphosphate phosphatase: Phep_2129.
* UDP-N-acetyl-D-galactosamine => UDP-N-acetyl-D-galactosaminuronic acid. UDP-N-acetyl-D-galactosamine + 2 NAD+ + H2O <=> UDP-N-acetyl-D-galactosaminuronic acid + 2 NADH + 2 H+ (R06894, EC 1.1.1.-). Catalysed by UDP-N-acetyl-D-glucosamine/UDP-N-acetyl-D-galactosamine dehydrogenase: Phep_3952.
* 1,6-Anhydro-N-acetyl-beta-muramate => N-Acetylmuramic acid 6-phosphate. ATP + 1,6-Anhydro-N-acetyl-beta-muramate + H2O <=> ADP + N-Acetylmuramic acid 6-phosphate (R12755, EC 2.7.1.170). Catalysed by anhydro-N-acetylmuramic acid kinase: Phep_4141.
* UDP-glucose => UDP-glucuronate. UDP-glucose + H2O + 2 NAD+ <=> UDP-glucuronate + 2 NADH + 2 H+ (R00286, EC 1.1.1.22). Catalysed by UDPglucose 6-dehydrogenase: Phep_3615, Phep_3925.
* alpha-D-Galactose => alpha-D-Galactose 1-phosphate. ATP + alpha-D-Galactose <=> ADP + alpha-D-Galactose 1-phosphate (R01092, EC 2.7.1.6). Catalysed by galactokinase: Phep_2134.
* GDP-4-dehydro-6-deoxy-D-mannose => GDP-L-fucose. GDP-L-fucose + NADP+ <=> GDP-4-dehydro-6-deoxy-D-mannose + NADPH + H+ (R05692, EC 1.1.1.271). Catalysed by GDP-L-fucose synthase: Phep_4219.
* UDP-glucose <=> UDP-alpha-D-galactose (R00291, EC 5.1.3.2). Catalysed by UDP-glucose 4-epimerase: Phep_3613, Phep_3929.
* D-Glucose 1-phosphate => ADP-glucose. ATP + D-Glucose 1-phosphate <=> Diphosphate + ADP-glucose (R00948, EC 2.7.7.27). Catalysed by glucose-1-phosphate adenylyltransferase: Phep_3085.
* alpha-D-Glucose 6-phosphate <=> D-Fructose 6-phosphate (R13199, EC 5.3.1.9). Catalysed by glucose-6-phosphate isomerase: Phep_0280.
* D-Fructose => D-Fructose 6-phosphate. ATP + D-Fructose <=> ADP + D-Fructose 6-phosphate (R00760, EC 2.7.1.4). Catalysed by fructokinase: Phep_3763.

Modules complete in this genome:
* CMP-KDO biosynthesis, ribulose-5P => CMP-KDO (M00063)
* dTDP-L-Rha biosynthesis, Glc-1P => dTDP-L-Rha (M00793)
* GDP-L-Fuc biosynthesis, GDP-Man => GDP-L-Fuc (M01016)
* GDP-D-Rha4N biosynthesis, Fru-6P => GDP-D-Rha4N (M01006)
* GDP-Man biosynthesis, Fru-6P => GDP-Man (M01000)
